A KEGG organism pathway
Organism: Leptolyngbya sp. 15MV (Prokaryotes > Bacteria > Cyanobacteriota > Leptolyngbya)
Genes are placed on KEGG's reference pathway by orthology. The organism may not use every step.
Only part of this genome's gene assignments is listed here.

Reactions
  dTDP-glucose => dTDP-4-oxo-6-deoxy-D-glucose. dTDP-glucose <=> dTDP-4-oxo-6-deoxy-D-glucose + H2O (R06513, EC 4.2.1.46). Catalysed by dTDP-glucose 4,6-dehydratase: rfbB (J4558_13020).
  dTDP-4-oxo-6-deoxy-D-glucose <=> dTDP-4-dehydro-beta-L-rhamnose (R06514, EC 5.1.3.13). Catalysed by dTDP-4-dehydrorhamnose 3,5-epimerase: rfbC (J4558_15810).

The pathway described above: Streptomycin biosynthesis - Leptolyngbya sp. 15MV
KEGG pathway lepv00521
Class: Metabolism > Biosynthesis of other secondary metabolites
